One subsystem of PC9.15_draft (dr-richard-barker/Myco_tissue_RNAseq), a genome-scale metabolic model of an organism or community that the file does not name: 4 reactions and 29 genes.
The model file names no subsystems; reactions are grouped by the subsystem or pathway that their identifiers have in BiGG, VMH, KEGG or MetaCyc, so a group may be only a fragment of its pathway.

- (1,4-beta-D-glucosyl)n -> Cellodextrins in the cytosol. cellulosin AP (EC 3.2.1.4), encoded by KAJ8692616.1 or KAJ8694700.1 or KAJ8697015.1 or KAJ8698155.1 or KAJ8701844.1 or KAJ8701867.1.
- Cellodextrins + H2O -> beta-Cellobiose in the cytosol. 4-beta-D-glucan cellobiohydrolase (non-reducing end) (EC 3.2.1.91), encoded by KAJ8693848.1 or KAJ8694694.1 or KAJ8694701.1 or KAJ8694706.1 or KAJ8694708.1 or KAJ8695405.1 or KAJ8695677.1 or KAJ8696053.1 or KAJ8696054.1 or KAJ8696055.1 or KAJ8697580.1 or KAJ8697581.1 or KAJ8697774.1 or KAJ8697828.1 or KAJ8697841.1 or KAJ8697869.1 or KAJ8698424.1 or KAJ8698427.1 or KAJ8698463.1 or KAJ8700060.1 or KAJ8700890.1 or KAJ8701843.1 or KAJ8703375.1.
- H2O + Cellodextrins -> 2 beta-Cellobiose in the cytosol. rxn45962 (EC 3.2.1.176, 3.2.1.91), encoded by KAJ8693848.1 or KAJ8694694.1 or KAJ8694701.1 or KAJ8694706.1 or KAJ8694708.1 or KAJ8695405.1 or KAJ8695677.1 or KAJ8696053.1 or KAJ8696054.1 or KAJ8696055.1 or KAJ8697580.1 or KAJ8697581.1 or KAJ8697774.1 or KAJ8697828.1 or KAJ8697841.1 or KAJ8697869.1 or KAJ8698424.1 or KAJ8698427.1 or KAJ8698463.1 or KAJ8700060.1 or KAJ8700890.1 or KAJ8701843.1 or KAJ8703375.1.
- H2O + (1,4-beta-D-glucosyl)n -> 2 Cellodextrins in the cytosol. rxn41814 (EC 3.2.1.4), encoded by KAJ8692616.1 or KAJ8694700.1 or KAJ8697015.1 or KAJ8698155.1 or KAJ8701844.1 or KAJ8701867.1.

Genes: KAJ8693848.1, KAJ8694694.1, KAJ8694701.1, KAJ8694706.1, KAJ8694708.1, KAJ8695405.1, KAJ8695677.1, KAJ8696053.1, KAJ8696054.1, KAJ8696055.1, KAJ8697580.1, KAJ8697581.1, KAJ8697774.1, KAJ8697828.1, KAJ8697841.1, KAJ8697869.1, KAJ8698424.1, KAJ8698427.1, KAJ8698463.1, KAJ8700060.1, KAJ8700890.1, KAJ8701843.1, KAJ8703375.1, KAJ8692616.1, KAJ8694700.1, KAJ8697015.1, KAJ8698155.1, KAJ8701844.1, KAJ8701867.1

Subsystem: cellulose degradation II (fungi)